L-lysine degradation X in an organism or community that the file does not name
Subsystem of GCA_001729785.1 (dienerlab/2026_strain_course), a genome-scale metabolic model of an organism or community that the file does not name. It holds 9 reactions and 22 genes.

1. L-lysine carboxy-lyase (cadaverine-forming), EC 4.1.1.18
   H+ + L-Lysine -> CO2 + Cadaverine  (cytosol)
   Genes: CP017183_1_1220 or CP017183_1_2847 or CP017183_1_3621 or CP017183_1_798

2. 3-aminopropanal:NAD+ oxidoreductase, EC 1.2.1.3
   2 H+ + NADH + beta-Alanine <-> H2O + NAD + 3-Aminopropanal  (cytosol)
   Genes: CP017183_1_1105 or CP017183_1_2023 or CP017183_1_2067 or CP017183_1_2127 or CP017183_1_2278 or CP017183_1_2424 or CP017183_1_3573 or CP017183_1_3857 or CP017183_1_4143 or CP017183_1_558 or CP017183_1_567 or CP017183_1_582

3. putrescine:2-oxoglutarate aminotransferase, EC 2.6.1.82
   2-Oxoglutarate + Putrescine -> L-Glutamate + 4-Aminobutanal  (cytosol)
   Genes: CP017183_1_1752 or CP017183_1_2846 or CP017183_1_3708

4. 5-Aminopentanoate:2-oxoglutarate aminotransferase, EC 2.6.1.48
   2-Oxoglutarate + 5-Aminopentanoate <-> L-Glutamate + 5-Oxopentanoate  (cytosol)
   Genes: CP017183_1_1752 or CP017183_1_2846 or CP017183_1_3963 or CP017183_1_4037

5. glutarate-semialdehyde:NAD+ oxidoreductase, EC 1.2.1.20
   H2O + NAD + 5-Oxopentanoate <-> 2 H+ + NADH + Glutarate  (cytosol)
   Genes: CP017183_1_1105 or CP017183_1_1754 or CP017183_1_2023 or CP017183_1_2067 or CP017183_1_2127 or CP017183_1_2278 or CP017183_1_3573 or CP017183_1_3857 or CP017183_1_4143 or CP017183_1_558 or CP017183_1_567 or CP017183_1_582

6. 4-aminobutanal:NAD+ 1-oxidoreductase, EC 1.2.1.3
   H2O + NAD + 4-Aminobutanal -> 2 H+ + NADH + GABA  (cytosol)
   Genes: CP017183_1_1105 or CP017183_1_2023 or CP017183_1_2067 or CP017183_1_2127 or CP017183_1_2278 or CP017183_1_2424 or CP017183_1_3573 or CP017183_1_3857 or CP017183_1_4143 or CP017183_1_558 or CP017183_1_567 or CP017183_1_582

7. rxn05118, EC 2.6.1.82
   4-Aminobutanal <-> H2O + 1-Pyrroline  (cytosol)
   Genes: CP017183_1_1752 or CP017183_1_2846 or CP017183_1_3708

8. 1-pyrroline dehydrogenase, EC 1.2.1.19
   2 H2O + NAD + 1-Pyrroline -> 2 H+ + NADH + GABA  (cytosol)
   Genes: CP017183_1_1105 or CP017183_1_2023 or CP017183_1_2067 or CP017183_1_2127 or CP017183_1_2278 or CP017183_1_3573 or CP017183_1_3857 or CP017183_1_4143 or CP017183_1_558 or CP017183_1_567 or CP017183_1_582

9. succinyl-CoA:3-hydroxy-3-methylglutarate CoA-transferase, EC 2.8.3.13
   Succinyl-CoA + Meglutol <-> Succinate + HMG-CoA  (cytosol)

Genes: CP017183_1_1220, CP017183_1_2847, CP017183_1_3621, CP017183_1_798, CP017183_1_1105, CP017183_1_2023, CP017183_1_2067, CP017183_1_2127, CP017183_1_2278, CP017183_1_2424, CP017183_1_3573, CP017183_1_3857, CP017183_1_4143, CP017183_1_558, CP017183_1_567, CP017183_1_582, CP017183_1_1752, CP017183_1_2846, CP017183_1_3708, CP017183_1_3963, CP017183_1_4037, CP017183_1_1754